Glyoxylate and dicarboxylate metabolism in Campylobacter coli RM2228
Subsystem of AGORA2 Campylobacter coli RM2228, a genome-scale metabolic model of Campylobacter coli RM2228, version 2.01. It holds 8 reactions and 8 genes.

- Formate + NAD+ → CO2 + NADH in the cytosol. Formate Dehydrogenase (EC 1.2.1.2), encoded by CCO_RS07475.
- Formamide ⇌ hydrogen cyanide + H2O in the cytosol. Formamide hydro-lyase, encoded by CCO_RS08080 or CCO_RS08085.
- glycolaldehyde + H2O + NAD+ ⇌ glycolate + 2 H+ + NADH in the cytosol. Glycolaldehyde dehydrogenase (EC 1.2.1.21), encoded by CCO_RS08115.
- glycolate + O2 → glyoxylate + Hydrogen peroxide in the cytosol. Glycolate oxidase (EC 1.1.3.15), encoded by CCO_RS02855.
- glyoxylate + H2O + NAD+ → 2 H+ + NADH + oxalate(2-) in the cytosol. Glyoxylate Oxidase, encoded by aldA.
- CoA + glyoxylate + NADP+ ⇌ NADPH + oxalyl-CoA in the cytosol. Glyoxylate:NADP+ oxidoreductase (CoA-oxalylating), encoded by WP_002784096.1 or fdh3B.
- O2 + (S)-2-Hydroxy acid ⇌ 2-Oxocarboxylate + Hydrogen peroxide in the cytosol. (S)-2-Hydroxy-acid:oxygen 2-oxidoreductase, encoded by CCO_RS02855.
- H+ + (S)-lactaldehyde + NADH ⇌ (S)-propane-1,2-diol + NAD+ in the cytosol. lacaldehyde reductase (S-propane-1,2-diol forming) (EC 1.1.1.77), no gene assigned.